ecModel_batch (SysBioChalmers/EnzymeConstrained_humanModels): Estrogen metabolism (part 3 of 4)
Organism: Homo sapiens
780 reactions and 30 genes.

- 2.8935e-08 prot_O14880 [extracellular] + pmet_HMR_2073 [mitochondria] -> estrone-2,3-quinone [mitochondria] + GSH [mitochondria]. (No8), encoded by MGST3.
- 2.8935e-08 prot_P78417 [extracellular] + pmet_HMR_2073 [mitochondria] -> estrone-2,3-quinone [mitochondria] + GSH [mitochondria]. (No9), encoded by GSTO1.
- 2.8935e-08 prot_Q03013 [extracellular] + pmet_HMR_2073 [mitochondria] -> estrone-2,3-quinone [mitochondria] + GSH [mitochondria]. (No10), encoded by GSTM4.
- 2.8935e-08 prot_O15217 [extracellular] + pmet_HMR_2073 [mitochondria] -> estrone-2,3-quinone [mitochondria] + GSH [mitochondria]. (No11), encoded by GSTA4.
- 2.8935e-08 prot_Q9Y2Q3 [extracellular] + pmet_HMR_2073 [mitochondria] -> estrone-2,3-quinone [mitochondria] + GSH [mitochondria]. (No12), encoded by GSTK1.
- 2.8935e-08 prot_P28161 [extracellular] + pmet_HMR_2073 [mitochondria] -> estrone-2,3-quinone [mitochondria] + GSH [mitochondria]. (No13), encoded by GSTM2.
- 2.0276e-07 prot_P09211 [extracellular] + pmet_HMR_2073_REV [mitochondria] -> 2-hydroxyestrone-4-S-glutathione [mitochondria]. (reversible) (No2), encoded by GSTP1.
- 2.0276e-07 prot_Q99735 [extracellular] + pmet_HMR_2073_REV [mitochondria] -> 2-hydroxyestrone-4-S-glutathione [mitochondria]. (reversible) (No3), encoded by MGST2.
- 2.0276e-07 prot_O43708 [extracellular] + pmet_HMR_2073_REV [mitochondria] -> 2-hydroxyestrone-4-S-glutathione [mitochondria]. (reversible) (No4), encoded by GSTZ1.
- 2.0276e-07 prot_P0CG30 [extracellular] + pmet_HMR_2073_REV [mitochondria] -> 2-hydroxyestrone-4-S-glutathione [mitochondria]. (reversible) (No5), encoded by GSTT2B.
- 2.0276e-07 prot_P09488 [extracellular] + pmet_HMR_2073_REV [mitochondria] -> 2-hydroxyestrone-4-S-glutathione [mitochondria]. (reversible) (No6), encoded by GSTM1.
- 2.0276e-07 prot_P21266 [extracellular] + pmet_HMR_2073_REV [mitochondria] -> 2-hydroxyestrone-4-S-glutathione [mitochondria]. (reversible) (No7), encoded by GSTM3.
- 2.0276e-07 prot_O14880 [extracellular] + pmet_HMR_2073_REV [mitochondria] -> 2-hydroxyestrone-4-S-glutathione [mitochondria]. (reversible) (No8), encoded by MGST3.
- 2.0276e-07 prot_P78417 [extracellular] + pmet_HMR_2073_REV [mitochondria] -> 2-hydroxyestrone-4-S-glutathione [mitochondria]. (reversible) (No9), encoded by GSTO1.
- 2.0276e-07 prot_Q03013 [extracellular] + pmet_HMR_2073_REV [mitochondria] -> 2-hydroxyestrone-4-S-glutathione [mitochondria]. (reversible) (No10), encoded by GSTM4.
- 2.0276e-07 prot_O15217 [extracellular] + pmet_HMR_2073_REV [mitochondria] -> 2-hydroxyestrone-4-S-glutathione [mitochondria]. (reversible) (No11), encoded by GSTA4.
- 2.0276e-07 prot_Q9Y2Q3 [extracellular] + pmet_HMR_2073_REV [mitochondria] -> 2-hydroxyestrone-4-S-glutathione [mitochondria]. (reversible) (No12), encoded by GSTK1.
- 2.0276e-07 prot_P28161 [extracellular] + pmet_HMR_2073_REV [mitochondria] -> 2-hydroxyestrone-4-S-glutathione [mitochondria]. (reversible) (No13), encoded by GSTM2.
- 2.8935e-08 prot_P09211 [extracellular] + pmet_HMR_2069 [mitochondria] -> estrone-2,3-quinone [mitochondria] + GSH [mitochondria]. (No2), encoded by GSTP1.
- 2.8935e-08 prot_Q99735 [extracellular] + pmet_HMR_2069 [mitochondria] -> estrone-2,3-quinone [mitochondria] + GSH [mitochondria]. (No3), encoded by MGST2.
- 2.8935e-08 prot_O43708 [extracellular] + pmet_HMR_2069 [mitochondria] -> estrone-2,3-quinone [mitochondria] + GSH [mitochondria]. (No4), encoded by GSTZ1.
- 2.8935e-08 prot_P0CG30 [extracellular] + pmet_HMR_2069 [mitochondria] -> estrone-2,3-quinone [mitochondria] + GSH [mitochondria]. (No5), encoded by GSTT2B.
- 2.8935e-08 prot_P09488 [extracellular] + pmet_HMR_2069 [mitochondria] -> estrone-2,3-quinone [mitochondria] + GSH [mitochondria]. (No6), encoded by GSTM1.
- 2.8935e-08 prot_P21266 [extracellular] + pmet_HMR_2069 [mitochondria] -> estrone-2,3-quinone [mitochondria] + GSH [mitochondria]. (No7), encoded by GSTM3.
- 2.8935e-08 prot_O14880 [extracellular] + pmet_HMR_2069 [mitochondria] -> estrone-2,3-quinone [mitochondria] + GSH [mitochondria]. (No8), encoded by MGST3.
- 2.8935e-08 prot_P78417 [extracellular] + pmet_HMR_2069 [mitochondria] -> estrone-2,3-quinone [mitochondria] + GSH [mitochondria]. (No9), encoded by GSTO1.
- 2.8935e-08 prot_Q03013 [extracellular] + pmet_HMR_2069 [mitochondria] -> estrone-2,3-quinone [mitochondria] + GSH [mitochondria]. (No10), encoded by GSTM4.
- 2.8935e-08 prot_O15217 [extracellular] + pmet_HMR_2069 [mitochondria] -> estrone-2,3-quinone [mitochondria] + GSH [mitochondria]. (No11), encoded by GSTA4.
- 2.8935e-08 prot_Q9Y2Q3 [extracellular] + pmet_HMR_2069 [mitochondria] -> estrone-2,3-quinone [mitochondria] + GSH [mitochondria]. (No12), encoded by GSTK1.
- 2.8935e-08 prot_P28161 [extracellular] + pmet_HMR_2069 [mitochondria] -> estrone-2,3-quinone [mitochondria] + GSH [mitochondria]. (No13), encoded by GSTM2.
- 2-hydroxyestrone-1-S-glutathione -> pmet_HMR_2070 in the endoplasmic reticulum. (arm), encoded by GSTO2 or GSTP1 or MGST2 or GSTT2 or GSTZ1 or GSTT2B or GSTM1 or GSTM3 or MGST3 or GSTO1 or GSTM4 or GSTA4 or GSTK1 or GSTM2.
- 2.8935e-08 prot_Q9H4Y5 [extracellular] + pmet_HMR_2070 [endoplasmic reticulum] -> estrone-2,3-quinone [endoplasmic reticulum] + GSH [endoplasmic reticulum]. (No1), encoded by GSTO2.
- estrone-2,3-quinone + GSH -> pmet_HMR_2070_REV in the endoplasmic reticulum. (reversible) (arm), encoded by GSTO2 or GSTP1 or MGST2 or GSTT2 or GSTZ1 or GSTT2B or GSTM1 or GSTM3 or MGST3 or GSTO1 or GSTM4 or GSTA4 or GSTK1 or GSTM2.
- 2.0276e-07 prot_Q9H4Y5 [extracellular] + pmet_HMR_2070_REV [endoplasmic reticulum] -> 2-hydroxyestrone-1-S-glutathione [endoplasmic reticulum]. (reversible) (No1), encoded by GSTO2.
- 2.0276e-07 prot_P09211 [extracellular] + pmet_HMR_2070_REV [endoplasmic reticulum] -> 2-hydroxyestrone-1-S-glutathione [endoplasmic reticulum]. (reversible) (No2), encoded by GSTP1.
- 2.0276e-07 prot_Q99735 [extracellular] + pmet_HMR_2070_REV [endoplasmic reticulum] -> 2-hydroxyestrone-1-S-glutathione [endoplasmic reticulum]. (reversible) (No3), encoded by MGST2.
- 2.0276e-07 prot_O43708 [extracellular] + pmet_HMR_2070_REV [endoplasmic reticulum] -> 2-hydroxyestrone-1-S-glutathione [endoplasmic reticulum]. (reversible) (No4), encoded by GSTZ1.
- 2.0276e-07 prot_P0CG30 [extracellular] + pmet_HMR_2070_REV [endoplasmic reticulum] -> 2-hydroxyestrone-1-S-glutathione [endoplasmic reticulum]. (reversible) (No5), encoded by GSTT2B.
- 2.0276e-07 prot_P09488 [extracellular] + pmet_HMR_2070_REV [endoplasmic reticulum] -> 2-hydroxyestrone-1-S-glutathione [endoplasmic reticulum]. (reversible) (No6), encoded by GSTM1.
- 2.0276e-07 prot_P21266 [extracellular] + pmet_HMR_2070_REV [endoplasmic reticulum] -> 2-hydroxyestrone-1-S-glutathione [endoplasmic reticulum]. (reversible) (No7), encoded by GSTM3.
- 2.0276e-07 prot_O14880 [extracellular] + pmet_HMR_2070_REV [endoplasmic reticulum] -> 2-hydroxyestrone-1-S-glutathione [endoplasmic reticulum]. (reversible) (No8), encoded by MGST3.
- 2.0276e-07 prot_P78417 [extracellular] + pmet_HMR_2070_REV [endoplasmic reticulum] -> 2-hydroxyestrone-1-S-glutathione [endoplasmic reticulum]. (reversible) (No9), encoded by GSTO1.
- 2.0276e-07 prot_Q03013 [extracellular] + pmet_HMR_2070_REV [endoplasmic reticulum] -> 2-hydroxyestrone-1-S-glutathione [endoplasmic reticulum]. (reversible) (No10), encoded by GSTM4.
- 2.0276e-07 prot_O15217 [extracellular] + pmet_HMR_2070_REV [endoplasmic reticulum] -> 2-hydroxyestrone-1-S-glutathione [endoplasmic reticulum]. (reversible) (No11), encoded by GSTA4.
- 2.0276e-07 prot_Q9Y2Q3 [extracellular] + pmet_HMR_2070_REV [endoplasmic reticulum] -> 2-hydroxyestrone-1-S-glutathione [endoplasmic reticulum]. (reversible) (No12), encoded by GSTK1.
- 2.0276e-07 prot_P28161 [extracellular] + pmet_HMR_2070_REV [endoplasmic reticulum] -> 2-hydroxyestrone-1-S-glutathione [endoplasmic reticulum]. (reversible) (No13), encoded by GSTM2.
- estrone-2,3-quinone + GSH -> pmet_HMR_2074_REV in the endoplasmic reticulum. (reversible) (arm), encoded by GSTO2 or GSTP1 or MGST2 or GSTT2 or GSTZ1 or GSTT2B or GSTM1 or GSTM3 or MGST3 or GSTO1 or GSTM4 or GSTA4 or GSTK1 or GSTM2.
- 2.0276e-07 prot_Q9H4Y5 [extracellular] + pmet_HMR_2074_REV [endoplasmic reticulum] -> 2-hydroxyestrone-4-S-glutathione [endoplasmic reticulum]. (reversible) (No1), encoded by GSTO2.
- 2-hydroxyestrone-4-S-glutathione -> pmet_HMR_2074 in the endoplasmic reticulum. (arm), encoded by GSTO2 or GSTP1 or MGST2 or GSTT2 or GSTZ1 or GSTT2B or GSTM1 or GSTM3 or MGST3 or GSTO1 or GSTM4 or GSTA4 or GSTK1 or GSTM2.
- 2.8935e-08 prot_Q9H4Y5 [extracellular] + pmet_HMR_2074 [endoplasmic reticulum] -> estrone-2,3-quinone [endoplasmic reticulum] + GSH [endoplasmic reticulum]. (No1), encoded by GSTO2.
- 17beta-estradiol-3,4-quinone + GSH -> pmet_HMR_2097 in the endoplasmic reticulum. (arm), encoded by GSTO2 or GSTP1 or MGST2 or GSTT2 or GSTZ1 or GSTT2B or GSTM1 or GSTM3 or MGST3 or GSTO1 or GSTM4 or GSTA4 or GSTK1 or GSTM2.
- 2.0276e-07 prot_Q9H4Y5 [extracellular] + pmet_HMR_2097 [endoplasmic reticulum] -> 4-hydroxy-17beta-estradiol-2-S-glutathione [endoplasmic reticulum]. (No1), encoded by GSTO2.
- 4-hydroxy-17beta-estradiol-2-S-glutathione -> pmet_HMR_2097_REV in the endoplasmic reticulum. (reversible) (arm), encoded by GSTO2 or GSTP1 or MGST2 or GSTT2 or GSTZ1 or GSTT2B or GSTM1 or GSTM3 or MGST3 or GSTO1 or GSTM4 or GSTA4 or GSTK1 or GSTM2.
- 2.8935e-08 prot_Q9H4Y5 [extracellular] + pmet_HMR_2097_REV [endoplasmic reticulum] -> 17beta-estradiol-3,4-quinone [endoplasmic reticulum] + GSH [endoplasmic reticulum]. (reversible) (No1), encoded by GSTO2.
- 17beta-estradiol-2,3-quinone + GSH -> pmet_HMR_2108 in the endoplasmic reticulum. (arm), encoded by GSTO2 or GSTP1 or MGST2 or GSTT2 or GSTZ1 or GSTT2B or GSTM1 or GSTM3 or MGST3 or GSTO1 or GSTM4 or GSTA4 or GSTK1 or GSTM2.
- 2.0276e-07 prot_Q9H4Y5 [extracellular] + pmet_HMR_2108 [endoplasmic reticulum] -> 2-hydroxy-17beta-estradiol-4-S-glutathione [endoplasmic reticulum]. (No1), encoded by GSTO2.
- 2-hydroxy-17beta-estradiol-4-S-glutathione -> pmet_HMR_2108_REV in the endoplasmic reticulum. (reversible) (arm), encoded by GSTO2 or GSTP1 or MGST2 or GSTT2 or GSTZ1 or GSTT2B or GSTM1 or GSTM3 or MGST3 or GSTO1 or GSTM4 or GSTA4 or GSTK1 or GSTM2.
- 2.8935e-08 prot_Q9H4Y5 [extracellular] + pmet_HMR_2108_REV [endoplasmic reticulum] -> 17beta-estradiol-2,3-quinone [endoplasmic reticulum] + GSH [endoplasmic reticulum]. (reversible) (No1), encoded by GSTO2.
- 17beta-estradiol-2,3-quinone + GSH -> pmet_HMR_2112 in the endoplasmic reticulum. (arm), encoded by GSTO2 or GSTP1 or MGST2 or GSTT2 or GSTZ1 or GSTT2B or GSTM1 or GSTM3 or MGST3 or GSTO1 or GSTM4 or GSTA4 or GSTK1 or GSTM2.
- 2.0276e-07 prot_Q9H4Y5 [extracellular] + pmet_HMR_2112 [endoplasmic reticulum] -> 2-hydroxy-17beta-estradiol-1-S-glutathione [endoplasmic reticulum]. (No1), encoded by GSTO2.
- 2-hydroxy-17beta-estradiol-1-S-glutathione -> pmet_HMR_2112_REV in the endoplasmic reticulum. (reversible) (arm), encoded by GSTO2 or GSTP1 or MGST2 or GSTT2 or GSTZ1 or GSTT2B or GSTM1 or GSTM3 or MGST3 or GSTO1 or GSTM4 or GSTA4 or GSTK1 or GSTM2.
- 2.8935e-08 prot_Q9H4Y5 [extracellular] + pmet_HMR_2112_REV [endoplasmic reticulum] -> 17beta-estradiol-2,3-quinone [endoplasmic reticulum] + GSH [endoplasmic reticulum]. (reversible) (No1), encoded by GSTO2.
- estrone-3,4-quinone + GSH -> pmet_HMR_2085_REV in the endoplasmic reticulum. (reversible) (arm), encoded by GSTO2 or GSTP1 or MGST2 or GSTT2 or GSTZ1 or GSTT2B or GSTM1 or GSTM3 or MGST3 or GSTO1 or GSTM4 or GSTA4 or GSTK1 or GSTM2.
- 2.0276e-07 prot_Q9H4Y5 [extracellular] + pmet_HMR_2085_REV [endoplasmic reticulum] -> 4-hydroxyestrone-2-S-glutathione [endoplasmic reticulum]. (reversible) (No1), encoded by GSTO2.
- 4-hydroxyestrone-2-S-glutathione -> pmet_HMR_2085 in the endoplasmic reticulum. (arm), encoded by GSTO2 or GSTP1 or MGST2 or GSTT2 or GSTZ1 or GSTT2B or GSTM1 or GSTM3 or MGST3 or GSTO1 or GSTM4 or GSTA4 or GSTK1 or GSTM2.
- 2.8935e-08 prot_Q9H4Y5 [extracellular] + pmet_HMR_2085 [endoplasmic reticulum] -> estrone-3,4-quinone [endoplasmic reticulum] + GSH [endoplasmic reticulum]. (No1), encoded by GSTO2.
- 2.8935e-08 prot_P09211 [extracellular] + pmet_HMR_2085 [endoplasmic reticulum] -> estrone-3,4-quinone [endoplasmic reticulum] + GSH [endoplasmic reticulum]. (No2), encoded by GSTP1.
- 2.8935e-08 prot_Q99735 [extracellular] + pmet_HMR_2085 [endoplasmic reticulum] -> estrone-3,4-quinone [endoplasmic reticulum] + GSH [endoplasmic reticulum]. (No3), encoded by MGST2.
- 2.8935e-08 prot_O43708 [extracellular] + pmet_HMR_2085 [endoplasmic reticulum] -> estrone-3,4-quinone [endoplasmic reticulum] + GSH [endoplasmic reticulum]. (No4), encoded by GSTZ1.
- 2.8935e-08 prot_P0CG30 [extracellular] + pmet_HMR_2085 [endoplasmic reticulum] -> estrone-3,4-quinone [endoplasmic reticulum] + GSH [endoplasmic reticulum]. (No5), encoded by GSTT2B.
- 2.8935e-08 prot_P09488 [extracellular] + pmet_HMR_2085 [endoplasmic reticulum] -> estrone-3,4-quinone [endoplasmic reticulum] + GSH [endoplasmic reticulum]. (No6), encoded by GSTM1.
- 2.8935e-08 prot_P21266 [extracellular] + pmet_HMR_2085 [endoplasmic reticulum] -> estrone-3,4-quinone [endoplasmic reticulum] + GSH [endoplasmic reticulum]. (No7), encoded by GSTM3.
- 2.8935e-08 prot_O14880 [extracellular] + pmet_HMR_2085 [endoplasmic reticulum] -> estrone-3,4-quinone [endoplasmic reticulum] + GSH [endoplasmic reticulum]. (No8), encoded by MGST3.
- 2.8935e-08 prot_P78417 [extracellular] + pmet_HMR_2085 [endoplasmic reticulum] -> estrone-3,4-quinone [endoplasmic reticulum] + GSH [endoplasmic reticulum]. (No9), encoded by GSTO1.
- 2.8935e-08 prot_Q03013 [extracellular] + pmet_HMR_2085 [endoplasmic reticulum] -> estrone-3,4-quinone [endoplasmic reticulum] + GSH [endoplasmic reticulum]. (No10), encoded by GSTM4.
- 2.8935e-08 prot_O15217 [extracellular] + pmet_HMR_2085 [endoplasmic reticulum] -> estrone-3,4-quinone [endoplasmic reticulum] + GSH [endoplasmic reticulum]. (No11), encoded by GSTA4.
- 2.8935e-08 prot_Q9Y2Q3 [extracellular] + pmet_HMR_2085 [endoplasmic reticulum] -> estrone-3,4-quinone [endoplasmic reticulum] + GSH [endoplasmic reticulum]. (No12), encoded by GSTK1.
- 2.8935e-08 prot_P28161 [extracellular] + pmet_HMR_2085 [endoplasmic reticulum] -> estrone-3,4-quinone [endoplasmic reticulum] + GSH [endoplasmic reticulum]. (No13), encoded by GSTM2.
- 2.0276e-07 prot_P09211 [extracellular] + pmet_HMR_2085_REV [endoplasmic reticulum] -> 4-hydroxyestrone-2-S-glutathione [endoplasmic reticulum]. (reversible) (No2), encoded by GSTP1.
- 2.0276e-07 prot_Q99735 [extracellular] + pmet_HMR_2085_REV [endoplasmic reticulum] -> 4-hydroxyestrone-2-S-glutathione [endoplasmic reticulum]. (reversible) (No3), encoded by MGST2.
- 2.0276e-07 prot_O43708 [extracellular] + pmet_HMR_2085_REV [endoplasmic reticulum] -> 4-hydroxyestrone-2-S-glutathione [endoplasmic reticulum]. (reversible) (No4), encoded by GSTZ1.
- 2.0276e-07 prot_P0CG30 [extracellular] + pmet_HMR_2085_REV [endoplasmic reticulum] -> 4-hydroxyestrone-2-S-glutathione [endoplasmic reticulum]. (reversible) (No5), encoded by GSTT2B.
- 2.0276e-07 prot_P09488 [extracellular] + pmet_HMR_2085_REV [endoplasmic reticulum] -> 4-hydroxyestrone-2-S-glutathione [endoplasmic reticulum]. (reversible) (No6), encoded by GSTM1.
- 2.0276e-07 prot_P21266 [extracellular] + pmet_HMR_2085_REV [endoplasmic reticulum] -> 4-hydroxyestrone-2-S-glutathione [endoplasmic reticulum]. (reversible) (No7), encoded by GSTM3.
- 2.0276e-07 prot_O14880 [extracellular] + pmet_HMR_2085_REV [endoplasmic reticulum] -> 4-hydroxyestrone-2-S-glutathione [endoplasmic reticulum]. (reversible) (No8), encoded by MGST3.
- 2.0276e-07 prot_P78417 [extracellular] + pmet_HMR_2085_REV [endoplasmic reticulum] -> 4-hydroxyestrone-2-S-glutathione [endoplasmic reticulum]. (reversible) (No9), encoded by GSTO1.
- 2.0276e-07 prot_Q03013 [extracellular] + pmet_HMR_2085_REV [endoplasmic reticulum] -> 4-hydroxyestrone-2-S-glutathione [endoplasmic reticulum]. (reversible) (No10), encoded by GSTM4.
- 2.0276e-07 prot_O15217 [extracellular] + pmet_HMR_2085_REV [endoplasmic reticulum] -> 4-hydroxyestrone-2-S-glutathione [endoplasmic reticulum]. (reversible) (No11), encoded by GSTA4.
- 2.0276e-07 prot_Q9Y2Q3 [extracellular] + pmet_HMR_2085_REV [endoplasmic reticulum] -> 4-hydroxyestrone-2-S-glutathione [endoplasmic reticulum]. (reversible) (No12), encoded by GSTK1.
- 2.0276e-07 prot_P28161 [extracellular] + pmet_HMR_2085_REV [endoplasmic reticulum] -> 4-hydroxyestrone-2-S-glutathione [endoplasmic reticulum]. (reversible) (No13), encoded by GSTM2.
- 2.8935e-08 prot_P09211 [extracellular] + pmet_HMR_2112_REV [endoplasmic reticulum] -> 17beta-estradiol-2,3-quinone [endoplasmic reticulum] + GSH [endoplasmic reticulum]. (reversible) (No2), encoded by GSTP1.
- 2.8935e-08 prot_Q99735 [extracellular] + pmet_HMR_2112_REV [endoplasmic reticulum] -> 17beta-estradiol-2,3-quinone [endoplasmic reticulum] + GSH [endoplasmic reticulum]. (reversible) (No3), encoded by MGST2.
- 2.8935e-08 prot_O43708 [extracellular] + pmet_HMR_2112_REV [endoplasmic reticulum] -> 17beta-estradiol-2,3-quinone [endoplasmic reticulum] + GSH [endoplasmic reticulum]. (reversible) (No4), encoded by GSTZ1.
- 2.8935e-08 prot_P0CG30 [extracellular] + pmet_HMR_2112_REV [endoplasmic reticulum] -> 17beta-estradiol-2,3-quinone [endoplasmic reticulum] + GSH [endoplasmic reticulum]. (reversible) (No5), encoded by GSTT2B.
- 2.8935e-08 prot_P09488 [extracellular] + pmet_HMR_2112_REV [endoplasmic reticulum] -> 17beta-estradiol-2,3-quinone [endoplasmic reticulum] + GSH [endoplasmic reticulum]. (reversible) (No6), encoded by GSTM1.
- 2.8935e-08 prot_P21266 [extracellular] + pmet_HMR_2112_REV [endoplasmic reticulum] -> 17beta-estradiol-2,3-quinone [endoplasmic reticulum] + GSH [endoplasmic reticulum]. (reversible) (No7), encoded by GSTM3.
- 2.8935e-08 prot_O14880 [extracellular] + pmet_HMR_2112_REV [endoplasmic reticulum] -> 17beta-estradiol-2,3-quinone [endoplasmic reticulum] + GSH [endoplasmic reticulum]. (reversible) (No8), encoded by MGST3.
- 2.8935e-08 prot_P78417 [extracellular] + pmet_HMR_2112_REV [endoplasmic reticulum] -> 17beta-estradiol-2,3-quinone [endoplasmic reticulum] + GSH [endoplasmic reticulum]. (reversible) (No9), encoded by GSTO1.
- 2.8935e-08 prot_Q03013 [extracellular] + pmet_HMR_2112_REV [endoplasmic reticulum] -> 17beta-estradiol-2,3-quinone [endoplasmic reticulum] + GSH [endoplasmic reticulum]. (reversible) (No10), encoded by GSTM4.
- 2.8935e-08 prot_O15217 [extracellular] + pmet_HMR_2112_REV [endoplasmic reticulum] -> 17beta-estradiol-2,3-quinone [endoplasmic reticulum] + GSH [endoplasmic reticulum]. (reversible) (No11), encoded by GSTA4.
- 2.8935e-08 prot_Q9Y2Q3 [extracellular] + pmet_HMR_2112_REV [endoplasmic reticulum] -> 17beta-estradiol-2,3-quinone [endoplasmic reticulum] + GSH [endoplasmic reticulum]. (reversible) (No12), encoded by GSTK1.
- 2.8935e-08 prot_P28161 [extracellular] + pmet_HMR_2112_REV [endoplasmic reticulum] -> 17beta-estradiol-2,3-quinone [endoplasmic reticulum] + GSH [endoplasmic reticulum]. (reversible) (No13), encoded by GSTM2.
- 2.0276e-07 prot_P09211 [extracellular] + pmet_HMR_2112 [endoplasmic reticulum] -> 2-hydroxy-17beta-estradiol-1-S-glutathione [endoplasmic reticulum]. (No2), encoded by GSTP1.
- 2.0276e-07 prot_Q99735 [extracellular] + pmet_HMR_2112 [endoplasmic reticulum] -> 2-hydroxy-17beta-estradiol-1-S-glutathione [endoplasmic reticulum]. (No3), encoded by MGST2.
- 2.0276e-07 prot_O43708 [extracellular] + pmet_HMR_2112 [endoplasmic reticulum] -> 2-hydroxy-17beta-estradiol-1-S-glutathione [endoplasmic reticulum]. (No4), encoded by GSTZ1.
- 2.0276e-07 prot_P0CG30 [extracellular] + pmet_HMR_2112 [endoplasmic reticulum] -> 2-hydroxy-17beta-estradiol-1-S-glutathione [endoplasmic reticulum]. (No5), encoded by GSTT2B.
- 2.0276e-07 prot_P09488 [extracellular] + pmet_HMR_2112 [endoplasmic reticulum] -> 2-hydroxy-17beta-estradiol-1-S-glutathione [endoplasmic reticulum]. (No6), encoded by GSTM1.
- 2.0276e-07 prot_P21266 [extracellular] + pmet_HMR_2112 [endoplasmic reticulum] -> 2-hydroxy-17beta-estradiol-1-S-glutathione [endoplasmic reticulum]. (No7), encoded by GSTM3.
- 2.0276e-07 prot_O14880 [extracellular] + pmet_HMR_2112 [endoplasmic reticulum] -> 2-hydroxy-17beta-estradiol-1-S-glutathione [endoplasmic reticulum]. (No8), encoded by MGST3.
- 2.0276e-07 prot_P78417 [extracellular] + pmet_HMR_2112 [endoplasmic reticulum] -> 2-hydroxy-17beta-estradiol-1-S-glutathione [endoplasmic reticulum]. (No9), encoded by GSTO1.
- 2.0276e-07 prot_Q03013 [extracellular] + pmet_HMR_2112 [endoplasmic reticulum] -> 2-hydroxy-17beta-estradiol-1-S-glutathione [endoplasmic reticulum]. (No10), encoded by GSTM4.
- 2.0276e-07 prot_O15217 [extracellular] + pmet_HMR_2112 [endoplasmic reticulum] -> 2-hydroxy-17beta-estradiol-1-S-glutathione [endoplasmic reticulum]. (No11), encoded by GSTA4.
- 2.0276e-07 prot_Q9Y2Q3 [extracellular] + pmet_HMR_2112 [endoplasmic reticulum] -> 2-hydroxy-17beta-estradiol-1-S-glutathione [endoplasmic reticulum]. (No12), encoded by GSTK1.
- 2.0276e-07 prot_P28161 [extracellular] + pmet_HMR_2112 [endoplasmic reticulum] -> 2-hydroxy-17beta-estradiol-1-S-glutathione [endoplasmic reticulum]. (No13), encoded by GSTM2.
- 2.8935e-08 prot_P09211 [extracellular] + pmet_HMR_2108_REV [endoplasmic reticulum] -> 17beta-estradiol-2,3-quinone [endoplasmic reticulum] + GSH [endoplasmic reticulum]. (reversible) (No2), encoded by GSTP1.
- 2.8935e-08 prot_Q99735 [extracellular] + pmet_HMR_2108_REV [endoplasmic reticulum] -> 17beta-estradiol-2,3-quinone [endoplasmic reticulum] + GSH [endoplasmic reticulum]. (reversible) (No3), encoded by MGST2.
- 2.8935e-08 prot_O43708 [extracellular] + pmet_HMR_2108_REV [endoplasmic reticulum] -> 17beta-estradiol-2,3-quinone [endoplasmic reticulum] + GSH [endoplasmic reticulum]. (reversible) (No4), encoded by GSTZ1.
- 2.8935e-08 prot_P0CG30 [extracellular] + pmet_HMR_2108_REV [endoplasmic reticulum] -> 17beta-estradiol-2,3-quinone [endoplasmic reticulum] + GSH [endoplasmic reticulum]. (reversible) (No5), encoded by GSTT2B.
- 2.8935e-08 prot_P09488 [extracellular] + pmet_HMR_2108_REV [endoplasmic reticulum] -> 17beta-estradiol-2,3-quinone [endoplasmic reticulum] + GSH [endoplasmic reticulum]. (reversible) (No6), encoded by GSTM1.
- 2.8935e-08 prot_P21266 [extracellular] + pmet_HMR_2108_REV [endoplasmic reticulum] -> 17beta-estradiol-2,3-quinone [endoplasmic reticulum] + GSH [endoplasmic reticulum]. (reversible) (No7), encoded by GSTM3.
- 2.8935e-08 prot_O14880 [extracellular] + pmet_HMR_2108_REV [endoplasmic reticulum] -> 17beta-estradiol-2,3-quinone [endoplasmic reticulum] + GSH [endoplasmic reticulum]. (reversible) (No8), encoded by MGST3.
- 2.8935e-08 prot_P78417 [extracellular] + pmet_HMR_2108_REV [endoplasmic reticulum] -> 17beta-estradiol-2,3-quinone [endoplasmic reticulum] + GSH [endoplasmic reticulum]. (reversible) (No9), encoded by GSTO1.
- 2.8935e-08 prot_Q03013 [extracellular] + pmet_HMR_2108_REV [endoplasmic reticulum] -> 17beta-estradiol-2,3-quinone [endoplasmic reticulum] + GSH [endoplasmic reticulum]. (reversible) (No10), encoded by GSTM4.
- 2.8935e-08 prot_O15217 [extracellular] + pmet_HMR_2108_REV [endoplasmic reticulum] -> 17beta-estradiol-2,3-quinone [endoplasmic reticulum] + GSH [endoplasmic reticulum]. (reversible) (No11), encoded by GSTA4.
- 2.8935e-08 prot_Q9Y2Q3 [extracellular] + pmet_HMR_2108_REV [endoplasmic reticulum] -> 17beta-estradiol-2,3-quinone [endoplasmic reticulum] + GSH [endoplasmic reticulum]. (reversible) (No12), encoded by GSTK1.
- 2.8935e-08 prot_P28161 [extracellular] + pmet_HMR_2108_REV [endoplasmic reticulum] -> 17beta-estradiol-2,3-quinone [endoplasmic reticulum] + GSH [endoplasmic reticulum]. (reversible) (No13), encoded by GSTM2.
- 2.0276e-07 prot_P09211 [extracellular] + pmet_HMR_2108 [endoplasmic reticulum] -> 2-hydroxy-17beta-estradiol-4-S-glutathione [endoplasmic reticulum]. (No2), encoded by GSTP1.
- 2.0276e-07 prot_Q99735 [extracellular] + pmet_HMR_2108 [endoplasmic reticulum] -> 2-hydroxy-17beta-estradiol-4-S-glutathione [endoplasmic reticulum]. (No3), encoded by MGST2.
- 2.0276e-07 prot_O43708 [extracellular] + pmet_HMR_2108 [endoplasmic reticulum] -> 2-hydroxy-17beta-estradiol-4-S-glutathione [endoplasmic reticulum]. (No4), encoded by GSTZ1.
- 2.0276e-07 prot_P0CG30 [extracellular] + pmet_HMR_2108 [endoplasmic reticulum] -> 2-hydroxy-17beta-estradiol-4-S-glutathione [endoplasmic reticulum]. (No5), encoded by GSTT2B.
- 2.0276e-07 prot_P09488 [extracellular] + pmet_HMR_2108 [endoplasmic reticulum] -> 2-hydroxy-17beta-estradiol-4-S-glutathione [endoplasmic reticulum]. (No6), encoded by GSTM1.
- 2.0276e-07 prot_P21266 [extracellular] + pmet_HMR_2108 [endoplasmic reticulum] -> 2-hydroxy-17beta-estradiol-4-S-glutathione [endoplasmic reticulum]. (No7), encoded by GSTM3.
- 2.0276e-07 prot_O14880 [extracellular] + pmet_HMR_2108 [endoplasmic reticulum] -> 2-hydroxy-17beta-estradiol-4-S-glutathione [endoplasmic reticulum]. (No8), encoded by MGST3.
- 2.0276e-07 prot_P78417 [extracellular] + pmet_HMR_2108 [endoplasmic reticulum] -> 2-hydroxy-17beta-estradiol-4-S-glutathione [endoplasmic reticulum]. (No9), encoded by GSTO1.
- 2.0276e-07 prot_Q03013 [extracellular] + pmet_HMR_2108 [endoplasmic reticulum] -> 2-hydroxy-17beta-estradiol-4-S-glutathione [endoplasmic reticulum]. (No10), encoded by GSTM4.
- 2.0276e-07 prot_O15217 [extracellular] + pmet_HMR_2108 [endoplasmic reticulum] -> 2-hydroxy-17beta-estradiol-4-S-glutathione [endoplasmic reticulum]. (No11), encoded by GSTA4.
- 2.0276e-07 prot_Q9Y2Q3 [extracellular] + pmet_HMR_2108 [endoplasmic reticulum] -> 2-hydroxy-17beta-estradiol-4-S-glutathione [endoplasmic reticulum]. (No12), encoded by GSTK1.
- 2.0276e-07 prot_P28161 [extracellular] + pmet_HMR_2108 [endoplasmic reticulum] -> 2-hydroxy-17beta-estradiol-4-S-glutathione [endoplasmic reticulum]. (No13), encoded by GSTM2.
- 2.8935e-08 prot_P09211 [extracellular] + pmet_HMR_2097_REV [endoplasmic reticulum] -> 17beta-estradiol-3,4-quinone [endoplasmic reticulum] + GSH [endoplasmic reticulum]. (reversible) (No2), encoded by GSTP1.
- 2.8935e-08 prot_Q99735 [extracellular] + pmet_HMR_2097_REV [endoplasmic reticulum] -> 17beta-estradiol-3,4-quinone [endoplasmic reticulum] + GSH [endoplasmic reticulum]. (reversible) (No3), encoded by MGST2.
- 2.8935e-08 prot_O43708 [extracellular] + pmet_HMR_2097_REV [endoplasmic reticulum] -> 17beta-estradiol-3,4-quinone [endoplasmic reticulum] + GSH [endoplasmic reticulum]. (reversible) (No4), encoded by GSTZ1.
- 2.8935e-08 prot_P0CG30 [extracellular] + pmet_HMR_2097_REV [endoplasmic reticulum] -> 17beta-estradiol-3,4-quinone [endoplasmic reticulum] + GSH [endoplasmic reticulum]. (reversible) (No5), encoded by GSTT2B.
- 2.8935e-08 prot_P09488 [extracellular] + pmet_HMR_2097_REV [endoplasmic reticulum] -> 17beta-estradiol-3,4-quinone [endoplasmic reticulum] + GSH [endoplasmic reticulum]. (reversible) (No6), encoded by GSTM1.
- 2.8935e-08 prot_P21266 [extracellular] + pmet_HMR_2097_REV [endoplasmic reticulum] -> 17beta-estradiol-3,4-quinone [endoplasmic reticulum] + GSH [endoplasmic reticulum]. (reversible) (No7), encoded by GSTM3.
- 2.8935e-08 prot_O14880 [extracellular] + pmet_HMR_2097_REV [endoplasmic reticulum] -> 17beta-estradiol-3,4-quinone [endoplasmic reticulum] + GSH [endoplasmic reticulum]. (reversible) (No8), encoded by MGST3.
- 2.8935e-08 prot_P78417 [extracellular] + pmet_HMR_2097_REV [endoplasmic reticulum] -> 17beta-estradiol-3,4-quinone [endoplasmic reticulum] + GSH [endoplasmic reticulum]. (reversible) (No9), encoded by GSTO1.
- 2.8935e-08 prot_Q03013 [extracellular] + pmet_HMR_2097_REV [endoplasmic reticulum] -> 17beta-estradiol-3,4-quinone [endoplasmic reticulum] + GSH [endoplasmic reticulum]. (reversible) (No10), encoded by GSTM4.
- 2.8935e-08 prot_O15217 [extracellular] + pmet_HMR_2097_REV [endoplasmic reticulum] -> 17beta-estradiol-3,4-quinone [endoplasmic reticulum] + GSH [endoplasmic reticulum]. (reversible) (No11), encoded by GSTA4.
- 2.8935e-08 prot_Q9Y2Q3 [extracellular] + pmet_HMR_2097_REV [endoplasmic reticulum] -> 17beta-estradiol-3,4-quinone [endoplasmic reticulum] + GSH [endoplasmic reticulum]. (reversible) (No12), encoded by GSTK1.
- 2.8935e-08 prot_P28161 [extracellular] + pmet_HMR_2097_REV [endoplasmic reticulum] -> 17beta-estradiol-3,4-quinone [endoplasmic reticulum] + GSH [endoplasmic reticulum]. (reversible) (No13), encoded by GSTM2.
- 2.0276e-07 prot_P09211 [extracellular] + pmet_HMR_2097 [endoplasmic reticulum] -> 4-hydroxy-17beta-estradiol-2-S-glutathione [endoplasmic reticulum]. (No2), encoded by GSTP1.
- 2.0276e-07 prot_Q99735 [extracellular] + pmet_HMR_2097 [endoplasmic reticulum] -> 4-hydroxy-17beta-estradiol-2-S-glutathione [endoplasmic reticulum]. (No3), encoded by MGST2.
- 2.0276e-07 prot_O43708 [extracellular] + pmet_HMR_2097 [endoplasmic reticulum] -> 4-hydroxy-17beta-estradiol-2-S-glutathione [endoplasmic reticulum]. (No4), encoded by GSTZ1.
- 2.0276e-07 prot_P0CG30 [extracellular] + pmet_HMR_2097 [endoplasmic reticulum] -> 4-hydroxy-17beta-estradiol-2-S-glutathione [endoplasmic reticulum]. (No5), encoded by GSTT2B.
- 2.0276e-07 prot_P09488 [extracellular] + pmet_HMR_2097 [endoplasmic reticulum] -> 4-hydroxy-17beta-estradiol-2-S-glutathione [endoplasmic reticulum]. (No6), encoded by GSTM1.
- 2.0276e-07 prot_P21266 [extracellular] + pmet_HMR_2097 [endoplasmic reticulum] -> 4-hydroxy-17beta-estradiol-2-S-glutathione [endoplasmic reticulum]. (No7), encoded by GSTM3.
- 2.0276e-07 prot_O14880 [extracellular] + pmet_HMR_2097 [endoplasmic reticulum] -> 4-hydroxy-17beta-estradiol-2-S-glutathione [endoplasmic reticulum]. (No8), encoded by MGST3.
- 2.0276e-07 prot_P78417 [extracellular] + pmet_HMR_2097 [endoplasmic reticulum] -> 4-hydroxy-17beta-estradiol-2-S-glutathione [endoplasmic reticulum]. (No9), encoded by GSTO1.
- 2.0276e-07 prot_Q03013 [extracellular] + pmet_HMR_2097 [endoplasmic reticulum] -> 4-hydroxy-17beta-estradiol-2-S-glutathione [endoplasmic reticulum]. (No10), encoded by GSTM4.
- 2.0276e-07 prot_O15217 [extracellular] + pmet_HMR_2097 [endoplasmic reticulum] -> 4-hydroxy-17beta-estradiol-2-S-glutathione [endoplasmic reticulum]. (No11), encoded by GSTA4.
- 2.0276e-07 prot_Q9Y2Q3 [extracellular] + pmet_HMR_2097 [endoplasmic reticulum] -> 4-hydroxy-17beta-estradiol-2-S-glutathione [endoplasmic reticulum]. (No12), encoded by GSTK1.
- 2.0276e-07 prot_P28161 [extracellular] + pmet_HMR_2097 [endoplasmic reticulum] -> 4-hydroxy-17beta-estradiol-2-S-glutathione [endoplasmic reticulum]. (No13), encoded by GSTM2.
- 2.8935e-08 prot_P09211 [extracellular] + pmet_HMR_2074 [endoplasmic reticulum] -> estrone-2,3-quinone [endoplasmic reticulum] + GSH [endoplasmic reticulum]. (No2), encoded by GSTP1.
- 2.8935e-08 prot_Q99735 [extracellular] + pmet_HMR_2074 [endoplasmic reticulum] -> estrone-2,3-quinone [endoplasmic reticulum] + GSH [endoplasmic reticulum]. (No3), encoded by MGST2.
- 2.8935e-08 prot_O43708 [extracellular] + pmet_HMR_2074 [endoplasmic reticulum] -> estrone-2,3-quinone [endoplasmic reticulum] + GSH [endoplasmic reticulum]. (No4), encoded by GSTZ1.
- 2.8935e-08 prot_P0CG30 [extracellular] + pmet_HMR_2074 [endoplasmic reticulum] -> estrone-2,3-quinone [endoplasmic reticulum] + GSH [endoplasmic reticulum]. (No5), encoded by GSTT2B.
- 2.8935e-08 prot_P09488 [extracellular] + pmet_HMR_2074 [endoplasmic reticulum] -> estrone-2,3-quinone [endoplasmic reticulum] + GSH [endoplasmic reticulum]. (No6), encoded by GSTM1.
- 2.8935e-08 prot_P21266 [extracellular] + pmet_HMR_2074 [endoplasmic reticulum] -> estrone-2,3-quinone [endoplasmic reticulum] + GSH [endoplasmic reticulum]. (No7), encoded by GSTM3.
- 2.8935e-08 prot_O14880 [extracellular] + pmet_HMR_2074 [endoplasmic reticulum] -> estrone-2,3-quinone [endoplasmic reticulum] + GSH [endoplasmic reticulum]. (No8), encoded by MGST3.
- 2.8935e-08 prot_P78417 [extracellular] + pmet_HMR_2074 [endoplasmic reticulum] -> estrone-2,3-quinone [endoplasmic reticulum] + GSH [endoplasmic reticulum]. (No9), encoded by GSTO1.
- 2.8935e-08 prot_Q03013 [extracellular] + pmet_HMR_2074 [endoplasmic reticulum] -> estrone-2,3-quinone [endoplasmic reticulum] + GSH [endoplasmic reticulum]. (No10), encoded by GSTM4.
- 2.8935e-08 prot_O15217 [extracellular] + pmet_HMR_2074 [endoplasmic reticulum] -> estrone-2,3-quinone [endoplasmic reticulum] + GSH [endoplasmic reticulum]. (No11), encoded by GSTA4.
- 2.8935e-08 prot_Q9Y2Q3 [extracellular] + pmet_HMR_2074 [endoplasmic reticulum] -> estrone-2,3-quinone [endoplasmic reticulum] + GSH [endoplasmic reticulum]. (No12), encoded by GSTK1.
- 2.8935e-08 prot_P28161 [extracellular] + pmet_HMR_2074 [endoplasmic reticulum] -> estrone-2,3-quinone [endoplasmic reticulum] + GSH [endoplasmic reticulum]. (No13), encoded by GSTM2.
- 2.0276e-07 prot_P09211 [extracellular] + pmet_HMR_2074_REV [endoplasmic reticulum] -> 2-hydroxyestrone-4-S-glutathione [endoplasmic reticulum]. (reversible) (No2), encoded by GSTP1.
- 2.0276e-07 prot_Q99735 [extracellular] + pmet_HMR_2074_REV [endoplasmic reticulum] -> 2-hydroxyestrone-4-S-glutathione [endoplasmic reticulum]. (reversible) (No3), encoded by MGST2.
- 2.0276e-07 prot_O43708 [extracellular] + pmet_HMR_2074_REV [endoplasmic reticulum] -> 2-hydroxyestrone-4-S-glutathione [endoplasmic reticulum]. (reversible) (No4), encoded by GSTZ1.